Ubiquinone and other terpenoid-quinone biosynthesis in Streptococcus mitis SK564
Subsystem of AGORA2 Streptococcus mitis SK564, a genome-scale metabolic model of Streptococcus mitis SK564, version 2.01. It holds 6 reactions and 1 gene.

1. S-adenosylmethione:2-demthylmenaquinone methyltransferase (menaquinone 8)
   2-Demethylmenaquinone 8 + S-Adenosyl-L-methionine ⇌ S-Adenosyl-L-homocysteine + H+ + Menaquinone 8  (cytosol)
   Genes: 585203.3.2039.peg
   MetaNetX MNXR68360

2. 2-octaprenyl-6-methoxyphenol hydroxylase (anaerobic), EC 1.14.13.-
   2-Octaprenyl-6-methoxyphenol + 2 ATP + 3 H2O + NAD+ → 2-Octaprenyl-6-methoxy-1,4-benzoquinol + 2 ADP + 3 H+ + NADH + 2 phosphate  (cytosol)

3. 2-Octaprenyl-6-methoxy-benzoquinol methylase, EC 2.1.1.201
   2-Octaprenyl-6-methoxy-1,4-benzoquinol + S-Adenosyl-L-methionine → 2-Octaprenyl-3-methyl-6-methoxy- 1,4-benzoquinol + S-Adenosyl-L-homocysteine + H+  (cytosol)
   MetaNetX MNXR69584

4. 2-Octaprenyl-3-methyl-6-methoxy-1,4-benzoquinol hydroxylase (anaerobic), EC 1.14.13.-
   2-Octaprenyl-3-methyl-6-methoxy- 1,4-benzoquinol + 2 ATP + 3 H2O + NAD+ → 2-Octaprenyl-3-methyl-5-hydroxy-6-methoxy-1,4-benzoquinol + 2 ADP + 3 H+ + NADH + 2 phosphate  (cytosol)
   MetaNetX MNXR69587

5. 3-Dimethylubiquinonol 3-methyltransferase, EC 2.1.1.64
   2-Octaprenyl-3-methyl-5-hydroxy-6-methoxy-1,4-benzoquinol + S-Adenosyl-L-methionine → S-Adenosyl-L-homocysteine + H+ + Ubiquinol-8  (cytosol)
   MetaNetX MNXR1632

6. 2-Octaprenylphenol hydroxylase (anaerobic)
   2-Octaprenylphenol + 2 ATP + 3 H2O + NAD+ → 2-Octaprenyl-6-hydroxyphenol + 2 ADP + 3 H+ + NADH + 2 phosphate  (cytosol)
   MetaNetX MNXR3981